One subsystem of 2751_or_mb1_mdr_rdr_dp_mb2_lib_bz_fix (JorgeAEP/JorgeEspejel_MasterThesis), a genome-scale metabolic model of an organism or community that the file does not name: 3 reactions and 4 genes.
The model file names no subsystems; reactions are grouped by the subsystem or pathway that their identifiers have in BiGG, VMH, KEGG or MetaCyc, so a group may be only a fragment of its pathway.

reaction | equation | compartment | EC | gene rule | PMID
Glutathione peroxidase | 2 Reduced glutathione + Hydrogen peroxide → Oxidized glutathione + 2 H2O | extracellular space | 1.11.1.9 | MPMADM_03787 | -
Glutathione peridoxase | 2 Reduced glutathione + Hydrogen peroxide → Oxidized glutathione + 2 H2O | cytosol | 1.11.1.9 | MPMADM_03787 or MPMADM_04799 | -
Glutathione hydralase (periplasmic) | Reduced glutathione + H2O → Cys Gly + L-Glutamate | cytosol | 3.4.19.13 | MPMADM_02706 or MPMADM_04785 | -

Genes: MPMADM_03787, MPMADM_04799, MPMADM_02706, MPMADM_04785

Subsystem: Glutathione metabolism